Generated by homology with MetaCyc database (JunGeng/Microbiota-D3): CDP-diacylglycerol biosynthesis III
Organism: Turicibacter sanguinis
3 reactions and 3 genes.

- glycerone phosphate + NADH-P-OR-NOP + H+ => sn-glycerol 3-phosphate + NAD(P)+ in the system. glycerol-3-phosphate dehydrogenase (EC 1.1.1.94), encoded by WP_055274794.1.
- Acyl-Phosphates + sn-glycerol 3-phosphate => ACYL-SN-GLYCEROL-3P + phosphate in the system. acyl phosphate:glycerol-3-phosphate acyltransferase, encoded by WP_055241235.1.
- Acyl-[acyl-carrier protein] + phosphate <=> Acyl carrier protein + Acyl-Phosphates in the system. phosphate acyltransferase, encoded by WP_055274834.1.

Genes: WP_055274794.1, WP_055241235.1, WP_055274834.1